akk_GCF_018847155.1 (Zhangjyfree/fast-mic-manuscript): 8-amino-7-oxononanoate biosynthesis IV
Organism: an organism or community that the file does not name
59 reactions and 6 genes.

1. 6-Carboxyhexanoyl-CoA:L-alanine C-carboxyhexanoyltransferase (decarboxylating) (rxn02297_c0), EC 2.3.1.47
   H+ + L-Alanine + Pimeloyl-CoA => CO2 + CoA + 8-Amino-7-oxononanoate  (cytosol)
   Genes: NZ_CP072024_1_1567 or NZ_CP072024_1_89

2. Dodecanoyl-[acyl-carrier protein]:malonyl-CoA C-acyltransferase(decarboxylating, oxoacyl- and enoyl-reducing) (rxn05324_c0), EC 2.3.1.85, 2.3.1.86
   H+ + NADH + (2E)-Dodecenoyl-[acp] => NAD + Dodecanoyl-ACP  (cytosol)
   Genes: NZ_CP072024_1_1147 or NZ_CP072024_1_1687 or NZ_CP072024_1_1827

3. (3R)-3-Hydroxybutanoyl-[acyl-carrier-protein] hydro-lyase (rxn05329_c0), EC 4.2.1.59
   (R)-3-Hydroxybutanoyl-[acyl-carrier protein] => H2O + But-2-enoyl-[acyl-carrier protein]  (cytosol)
   Genes: NZ_CP072024_1_2092

4. Butyryl-[acyl-carrier protein]:malonyl-CoA C-acyltransferase(decarboxylating, oxoacyl- and enoyl-reducing) (rxn05322_c0), EC 2.3.1.85, 2.3.1.86
   H+ + NADH + But-2-enoyl-[acyl-carrier protein] => NAD + Butyryl-ACP  (cytosol)
   Genes: NZ_CP072024_1_1147 or NZ_CP072024_1_1687 or NZ_CP072024_1_1827

5. 3-hydroxyacyl-[acyl-carrier-protein] dehydratase (n-C4:0) (rxn07981_c0), EC 4.2.1.59
   (R)-3-Hydroxyacyl-[acyl-carrier protein] <=> H2O + But-2-enoyl-[acyl-carrier protein]  (cytosol)
   Genes: NZ_CP072024_1_2092

6. (3R)-3-Hydroxybutanoyl-[acyl-carrier-protein] hydro-lyase (rxn05330_c0), EC 2.3.1.85, 2.3.1.86
   D-3-Hydroxyhexanoyl-[acp] <=> H2O + (2E)-Hexenoyl-[acp]  (cytosol)
   Genes: NZ_CP072024_1_1147 or NZ_CP072024_1_1687 or NZ_CP072024_1_2092

7. Hexanoyl-[acyl-carrier protein]:malonyl-CoA C-acyltransferase(decarboxylating, oxoacyl- and enoyl-reducing) (rxn05326_c0), EC 2.3.1.85, 2.3.1.86
   H+ + NADH + (2E)-Hexenoyl-[acp] => NAD + Hexanoyl-ACP  (cytosol)
   Genes: NZ_CP072024_1_1147 or NZ_CP072024_1_1687 or NZ_CP072024_1_1827

8. (3R)-3-Hydroxypalmitoyl-[acyl-carrier-protein] hydro-lyase (rxn05332_c0), EC 2.3.1.85, 2.3.1.86
   R-3-hydroxypalmitoyl-acyl-carrierprotein- <=> H2O + (2E)-Hexadecenoyl-[acp]  (cytosol)
   Genes: NZ_CP072024_1_1147 or NZ_CP072024_1_1687 or NZ_CP072024_1_2092

9. Hexadecanoyl-[acyl-carrier protein]:malonyl-CoA C-acyltransferase(decarboxylating, oxoacyl- and enoyl-reducing) (rxn05328_c0), EC 2.3.1.85, 2.3.1.86
   H+ + NADH + (2E)-Hexadecenoyl-[acp] => NAD + hexadecanoyl-acp  (cytosol)
   Genes: NZ_CP072024_1_1147 or NZ_CP072024_1_1687 or NZ_CP072024_1_1827

10. trans hexadecenoyl-[acp] reductase (rxn08392_c0), EC 1.3.1.9
   H+ + NADH + (2E)-Hexadecenoyl-[acp] => NAD + Palmitoyl-ACP  (cytosol)
   Genes: NZ_CP072024_1_1827

11. (3R)-3-Hydroxybutanoyl-[acyl-carrier-protein] hydro-lyase (rxn05334_c0), EC 2.3.1.85, 2.3.1.86
   (R)-3-Hydroxyoctanoyl-[acyl-carrier protein] => H2O + (2E)-Octenoyl-[acp]  (cytosol)
   Genes: NZ_CP072024_1_1147 or NZ_CP072024_1_1687 or NZ_CP072024_1_2092

12. Octanoyl-[acyl-carrier protein]:malonyl-CoA C-acyltransferase(decarboxylating, oxoacyl- and enoyl-reducing) (rxn05325_c0), EC 2.3.1.85, 2.3.1.86
   H+ + NADH + (2E)-Octenoyl-[acp] => NAD + Octanoyl-ACP  (cytosol)
   Genes: NZ_CP072024_1_1147 or NZ_CP072024_1_1687 or NZ_CP072024_1_1827

13. (3R)-3-Hydroxypalmitoyl-[acyl-carrier-protein] hydro-lyase (rxn05335_c0), EC 2.3.1.85, 2.3.1.86
   HMA <=> H2O + (2E)-Tetradecenoyl-[acp]  (cytosol)
   Genes: NZ_CP072024_1_1147 or NZ_CP072024_1_1687 or NZ_CP072024_1_2092

14. Tetradecanoyl-[acyl-carrier protein]:malonyl-CoA C-acyltransferase(decarboxylating, oxoacyl- and enoyl-reducing) (rxn05323_c0), EC 2.3.1.85, 2.3.1.86
   H+ + NADH + (2E)-Tetradecenoyl-[acp] => NAD + Myristoyl-ACP  (cytosol)
   Genes: NZ_CP072024_1_1147 or NZ_CP072024_1_1687 or NZ_CP072024_1_1827

15. (3R)-3-Hydroxypalmitoyl-[acyl-carrier-protein]:NADP+ oxidoreductase (rxn05336_c0), EC 2.3.1.85, 2.3.1.86
   NADP + R-3-hydroxypalmitoyl-acyl-carrierprotein- <=> H+ + NADPH + 3-oxohexadecanoyl-acp  (cytosol)
   Genes: NZ_CP072024_1_1147 or NZ_CP072024_1_1687

16. (3R)-3-Hydroxyhexanoyl-[acyl-carrier-protein]:NADP+ oxidoreductase (rxn05337_c0), EC 2.3.1.85, 2.3.1.86
   NADP + D-3-Hydroxyhexanoyl-[acp] <=> H+ + NADPH + 3-Oxohexanoyl-[acp]  (cytosol)
   Genes: NZ_CP072024_1_1147 or NZ_CP072024_1_1687

17. (3R)-3-Hydroxydecanoyl-[acyl-carrier-protein]:NADP+ oxidoreductase (rxn05338_c0), EC 2.3.1.85, 2.3.1.86
   H+ + NADPH + 3-oxodecanoyl-acp => NADP + (R)-3-Hydroxydecanoyl-[acyl-carrier protein]  (cytosol)
   Genes: NZ_CP072024_1_1147 or NZ_CP072024_1_1687

18. (3R)-3-Hydroxybutanoyl-[acyl-carrier-protein] hydro-lyase (rxn05333_c0), EC 2.3.1.85, 2.3.1.86
   (R)-3-Hydroxydecanoyl-[acyl-carrier protein] <=> H2O + (2E)-Decenoyl-[acp]  (cytosol)
   Genes: NZ_CP072024_1_1147 or NZ_CP072024_1_1687 or NZ_CP072024_1_2092

19. Decanoyl-[acyl-carrier protein]:malonyl-CoA C-acyltransferase(decarboxylating, oxoacyl- and enoyl-reducing) (rxn05327_c0), EC 2.3.1.85, 2.3.1.86
   H+ + NADH + (2E)-Decenoyl-[acp] => NAD + Decanoyl-ACP  (cytosol)
   Genes: NZ_CP072024_1_1147 or NZ_CP072024_1_1687 or NZ_CP072024_1_1827

20. (3R)-3-Hydroxybutanoyl-[acyl-carrier protein]:NADP+ oxidoreductase (rxn05339_c0), EC 2.3.1.85, 2.3.1.86
   NADP + (R)-3-Hydroxybutanoyl-[acyl-carrier protein] <=> H+ + NADPH + Acetoacetyl-ACP  (cytosol)
   Genes: NZ_CP072024_1_1147 or NZ_CP072024_1_1687

21. (3R)-3-Hydroxydodecanoyl-[acyl-carrier-protein]:NADP+ oxidoreductase (rxn05340_c0), EC 2.3.1.85, 2.3.1.86
   NADP + D-3-Hydroxydodecanoyl-[acp] <=> H+ + NADPH + 3-oxododecanoyl-acp  (cytosol)
   Genes: NZ_CP072024_1_1147 or NZ_CP072024_1_1687

22. (3R)-3-Hydroxyoctanoyl-[acyl-carrier-protein]:NADP+ oxidoreductase (rxn05341_c0), EC 2.3.1.85, 2.3.1.86
   NADP + (R)-3-Hydroxyoctanoyl-[acyl-carrier protein] <=> H+ + NADPH + 3-oxooctanoyl-acp  (cytosol)
   Genes: NZ_CP072024_1_1147 or NZ_CP072024_1_1687

23. (3R)-3-Hydroxytetradecanoyl-[acyl-carrier-protein]:NADP+ oxidoreductase (rxn05342_c0), EC 2.3.1.85, 2.3.1.86
   NADP + HMA <=> H+ + NADPH + 3-oxotetradecanoyl-acp  (cytosol)
   Genes: NZ_CP072024_1_1147 or NZ_CP072024_1_1687

24. 4-methyl-3-oxo-hexanoyl-ACP:NADP+ oxidoreductase (rxn05360_c0), EC 1.1.1.100
   H+ + NADPH + 4-methyl-3-oxo-hexanoyl-ACP <=> NADP + 4-methyl-3-hydroxy-hexanoyl-ACP  (cytosol)

25. 6-methyl-3-oxo-octanoyl-ACP:NADP+ oxidoreductase (rxn05364_c0), EC 1.1.1.100
   H+ + NADPH + 6-methyl-3-oxo-octanoyl-ACP <=> NADP + 6-methyl-3-hydroxy-octanoyl-ACP  (cytosol)

26. 8-methyl-3-oxo-decanoyl-ACP:NADP+ oxidoreductase (rxn05368_c0), EC 1.1.1.100
   H+ + NADPH + 8-methyl-3-oxo-decanoyl-ACP <=> NADP + 8-methyl-3-hydroxy-decanoyl-ACP  (cytosol)

27. 10-methyl-3-oxo-dodecanoyl-ACP:NADP+ oxidoreductase (rxn05372_c0), EC 1.1.1.100
   H+ + NADPH + 10-methyl-3-oxo-dodecanoyl-ACP <=> NADP + 10-methyl-3-hydroxy-dodecanoyl-ACP  (cytosol)

28. 12-methyl-3-oxo-tetra-decanoyl-ACP:NADP+ oxidoreductase (rxn05376_c0), EC 1.1.1.100
   H+ + NADPH + 12-methyl-3-oxo-tetra-decanoyl-ACP <=> NADP + 12-methyl-3-hydroxy-tetra-decanoyl-ACP  (cytosol)

29. 14-methyl-3-oxo-hexa-decanoyl-ACP:NADP+ oxidoreductase (rxn05380_c0), EC 1.1.1.100
   H+ + NADPH + 14-methyl-3-oxo-hexa-decanoyl-ACP <=> NADP + 14-methyl-3-hydroxy-hexa-decanoyl-ACP  (cytosol)

30. 5-methyl-3-oxo-hexanoyl-ACP:NADP+ oxidoreductase (rxn05385_c0), EC 1.1.1.100
   H+ + NADPH + 5-methyl-3-oxo-hexanoyl-ACP <=> NADP + 5-methyl-3-hydroxy-hexanoyl-ACP  (cytosol)

31. 7-methyl-3-oxo-octanoyl-ACP:NADP+ oxidoreductase (rxn05389_c0), EC 1.1.1.100
   H+ + NADPH + 7-methyl-3-oxo-octanoyl-ACP <=> NADP + 7-methyl-3-hydroxy-octanoyl-ACP  (cytosol)

32. 9-methyl-3-oxo-decanoyl-ACP:NADP+ oxidoreductase (rxn05393_c0), EC 1.1.1.100
   H+ + NADPH + 9-methyl-3-oxo-decanoyl-ACP <=> NADP + 9-methyl-3-hydroxy-decanoyl-ACP  (cytosol)

33. 11-methyl-3-oxo-dodecanoyl-ACP:NADP+ oxidoreductase (rxn05397_c0), EC 1.1.1.100
   H+ + NADPH + 11-methyl-3-oxo-dodecanoyl-ACP <=> NADP + 11-methyl-3-hydroxy-dodecanoyl-ACP  (cytosol)

34. 13-methyl-3-oxo-tetra-decanoyl-ACP:NADP+ oxidoreductase (rxn05401_c0), EC 1.1.1.100
   H+ + NADPH + 13-methyl-3-oxo-tetra-decanoyl-ACP <=> NADP + 13-methyl-3-hydroxy-tetra-decanoyl-ACP  (cytosol)

35. 15-methyl-3-oxo-hexa-decanoyl-ACP:NADP+ oxidoreductase (rxn05405_c0), EC 1.1.1.100
   H+ + NADPH + 15-methyl-3-oxo-hexa-decanoyl-ACP <=> NADP + 15-methyl-3-hydroxy-hexa-decanoyl-ACP  (cytosol)

36. 4-methyl-3-oxo-pentanoyl-ACP:NADP+ oxidoreductase (rxn05410_c0), EC 1.1.1.100
   H+ + NADPH + 4-methyl-3-oxo-pentanoyl-ACP <=> NADP + 4-methyl-3-hydroxy-pentanoyl-ACP  (cytosol)

37. 6-methyl-3-oxo-heptanoyl-ACP:NADP+ oxidoreductase (rxn05414_c0), EC 1.1.1.100
   H+ + NADPH + 6-methyl-3-oxo-heptanoyl-ACP <=> NADP + 6-methyl-3-hydroxy-heptanoyl-ACP  (cytosol)

38. 8-methyl-3-oxo-nonanoyl-ACP:NADP+ oxidoreductase (rxn05418_c0), EC 1.1.1.100
   H+ + NADPH + 8-methyl-3-oxo-nonanoyl-ACP <=> NADP + 8-methyl-3-hydroxy-nonanoyl-ACP  (cytosol)

39. 10-methyl-3-oxo-undecanoyl-ACP:NADP+ oxidoreductase (rxn05422_c0), EC 1.1.1.100
   H+ + NADPH + 10-methyl-3-oxo-undecanoyl-ACP <=> NADP + 10-methyl-3-hydroxy-undecanoyl-ACP  (cytosol)

40. 12-methyl-3-oxo-tridecanoyl-ACP:NADP+ oxidoreductase (rxn05426_c0), EC 1.1.1.100
   H+ + NADPH + 12-methyl-3-oxo-tridecanoyl-ACP <=> NADP + 12-methyl-3-hydroxy-tridecanoyl-ACP  (cytosol)

41. 14-methyl-3-oxo-pentadecanoyl-ACP:NADP+ oxidoreductase (rxn05430_c0), EC 1.1.1.100
   H+ + NADPH + 14-methyl-3-oxo-pentadecanoyl-ACP <=> NADP + 14-methyl-3-hydroxy-pentadecanoyl-ACP  (cytosol)

42. 3-Hydroxyoctodecanoyl-ACP:NADP+ oxidoreductase (rxn05461_c0), EC 1.1.1.100
   H+ + NADPH + 3-Oxooctodecanoyl-ACP <=> NADP + 3-Hydroxyoctodecanoyl-ACP  (cytosol)

43. acyl-[acyl-carrier-protein]:NAD+ oxidoreductase (rxn05994_c0), EC 1.3.1.9
   H+ + NADH + trans-2,3-Dehydroacyl-[acyl-carrier protein] => NAD + Acyl-[acyl-carrier protein]  (cytosol)
   Genes: NZ_CP072024_1_1827

44. (3R)-3-Hydroxypalmitoyl-[acyl-carrier protein] hydro-lyase (rxn06698_c0), EC 4.2.1.59
   R-3-hydroxypalmitoyl-acyl-carrierprotein- <=> H2O + 2-Hexadecenoyl-[acyl-carrier protein]  (cytosol)
   Genes: NZ_CP072024_1_2092

45. rxn07579 (rxn07579_c0), EC 1.3.1.9
   H+ + NADH + (2E)-Octadecenoyl-[acp] => NAD + Stearoyl-[acyl-carrier protein]  (cytosol)
   Genes: NZ_CP072024_1_1827

46. 3-oxoacyl-[acyl-carrier-protein] reductase (n-C12:1) (rxn07987_c0), EC 1.1.1.100
   H+ + NADPH + 3-oxo-cis-dodec-5-enoyl-[acyl-carrier protein] <=> NADP + (R)-3-hydroxy-cis-dodec-5-enoyl-[acyl-carrier protein]  (cytosol)

47. 3-hydroxyacyl-[acyl-carrier-protein] dehydratase (n-C12:1) (rxn07976_c0), EC 4.2.1.59
   (R)-3-hydroxy-cis-dodec-5-enoyl-[acyl-carrier protein] => H2O + trans-3-cis-5-dodecenoyl-[acyl-carrier protein]  (cytosol)
   Genes: NZ_CP072024_1_2092

48. enoyl-[acyl-carrier-protein] reductase (NADH) (n-C12:1) (rxn08386_c0), EC 1.3.1.9
   H+ + NADH + trans-3-cis-5-dodecenoyl-[acyl-carrier protein] <=> NAD + cis-dodec-5-enoyl-[acyl-carrier protein]  (cytosol)
   Genes: NZ_CP072024_1_1827

49. 3-oxoacyl-[acyl-carrier-protein] reductase (n-C14:1) (rxn07989_c0), EC 1.1.1.100
   H+ + NADPH + 3-oxo-cis-myristol-7-eoyl-[acyl-carrier protein] <=> NADP + (R)-3-hydroxy-cis-myristol-7-eoyl-[acyl-carrier protein]  (cytosol)

50. 3-hydroxyacyl-[acyl-carrier-protein] dehydratase (n-C14:1) (rxn07977_c0), EC 4.2.1.59
   (R)-3-hydroxy-cis-myristol-7-eoyl-[acyl-carrier protein] => H2O + trans-3-cis-7-myristoleoyl-[acyl-carrier protein]  (cytosol)
   Genes: NZ_CP072024_1_2092

51. enoyl-[acyl-carrier-protein] reductase (NADH) (n-C14:1) (rxn08390_c0), EC 1.3.1.9
   H+ + NADH + trans-3-cis-7-myristoleoyl-[acyl-carrier protein] <=> NAD + Tetradecenoyl-ACP  (cytosol)
   Genes: NZ_CP072024_1_1827

52. 3-oxoacyl-[acyl-carrier-protein] reductase (n-C16:1) (rxn07991_c0), EC 1.1.1.100
   H+ + NADPH + 3-oxo-cis-palm-9-eoyl-[acyl-carrier protein] <=> NADP + (R)-3-hydroxy-cis-palm-9-eoyl-[acyl-carrier protein]  (cytosol)

53. 3-hydroxyacyl-[acyl-carrier-protein] dehydratase (n-C16:1) (rxn07978_c0), EC 4.2.1.59
   (R)-3-hydroxy-cis-palm-9-eoyl-[acyl-carrier protein] => H2O + trans-3-cis-9-palmitoleoyl-[acyl-carrier protein]  (cytosol)
   Genes: NZ_CP072024_1_2092

54. enoyl-[acyl-carrier-protein] reductase (NADH) (n-C16:1) (rxn08394_c0), EC 1.3.1.9
   H+ + NADH + trans-3-cis-9-palmitoleoyl-[acyl-carrier protein] <=> NAD + Hexadecenoyl-ACP  (cytosol)
   Genes: NZ_CP072024_1_1827

55. 3-oxoacyl-[acyl-carrier-protein] reductase (n-C18:0) (rxn07992_c0), EC 1.1.1.100
   H+ + NADPH + 3-Oxooctadecanoyl-[acyl-carrier protein] <=> NADP + R-3-Hydroxyoctadecanoyl-acyl-carrierprotein-  (cytosol)

56. 3-hydroxyacyl-[acyl-carrier-protein] dehydratase (n-C18:0) (rxn07979_c0), EC 4.2.1.59
   R-3-Hydroxyoctadecanoyl-acyl-carrierprotein- => H2O + trans-octadec-2-enoyl-[acyl-carrier protein]  (cytosol)
   Genes: NZ_CP072024_1_2092

57. 3-oxoacyl-[acyl-carrier-protein] reductase (n-C18:1) (rxn07993_c0), EC 1.1.1.100
   H+ + NADPH + 3-oxo-cis-vacc-11-enoyl-[acyl-carrier protein] <=> NADP + (R)-3-hydroxy-cis-vacc-11-enoyl-[acyl-carrier protein]  (cytosol)

58. 3-hydroxyacyl-[acyl-carrier-protein] dehydratase (n-C18:1) (rxn07980_c0), EC 4.2.1.59
   (R)-3-hydroxy-cis-vacc-11-enoyl-[acyl-carrier protein] => H2O + trans-3-cis-11-vacceoyl-[acyl-carrier protein]  (cytosol)
   Genes: NZ_CP072024_1_2092

59. enoyl-[acyl-carrier-protein] reductase (NADH) (n-C18:1) (rxn08398_c0), EC 1.3.1.9
   H+ + NADH + trans-3-cis-11-vacceoyl-[acyl-carrier protein] <=> NAD + Octadecenoyl-ACP  (cytosol)
   Genes: NZ_CP072024_1_1827